Alanine, aspartate and glutamate metabolism in an organism or community that the file does not name
Subsystem of workspaceWorkingMsiModel25Aug (franciscozorrilla/Chalmers-iGEM2018), a genome-scale metabolic model of an organism or community that the file does not name. It holds 4 reactions.
The model file names no subsystems; reactions are grouped by the subsystem or pathway that their identifiers have in BiGG, VMH, KEGG or MetaCyc, so a group may be only a fragment of its pathway.

1. L alanine transaminase (r34)
   2-Oxoglutarate + L-Alanine <-> L-Glutamate + Pyruvate  (system)

2. aspartate_transaminase (r52)
   2-Oxoglutarate + L-Aspartate <-> L-Glutamate + Oxaloacetate  (system)

3. argininosuccinate_lyase (r43)
   L-Arginine + Fumarate <-> N(omega)-(L-Arginino)succinate  (system)

4. argininosuccinate_synthase (r44)
   L-Aspartate + ATP + L-Citrulline <-> AMP + N(omega)-(L-Arginino)succinate + Diphosphate  (system)